Pathway: Metabolic pathways - Francisella tularensis subsp. holarctica VT68 (part 2 of 5)
KEGG pathway ftv01100
Organism: Francisella tularensis subsp. holarctica VT68 (Prokaryotes > Bacteria > other Gammaproteobacteria > Francisella)
Genes are placed on KEGG's reference pathway by orthology. The organism may not use every step.

Tryptophan biosynthesis, chorismate => tryptophan (module M00023, complete in this genome)
Step 1: Chorismate <=> Anthranilate. Chorismate + Ammonia <=> Anthranilate + Pyruvate + H2O (R00985, EC 4.1.3.27). Catalysed by anthranilate synthase component I: trpE (CH67_246); anthranilate synthase component II: CH67_1635, CH67_245. Alternatively: Chorismate + L-Glutamine <=> Anthranilate + Pyruvate + L-Glutamate (R00986, EC 4.1.3.27). Catalysed by anthranilate synthase component I: trpE; anthranilate synthase component II: CH67_1635, CH67_245.
Step 2: Anthranilate <=> N-(5-Phospho-D-ribosyl)anthranilate. N-(5-Phospho-D-ribosyl)anthranilate + Diphosphate <=> Anthranilate + 5-Phospho-alpha-D-ribose 1-diphosphate (R01073, EC 2.4.2.18). Catalysed by anthranilate phosphoribosyltransferase: trpD (CH67_244).
Step 3: N-(5-Phospho-D-ribosyl)anthranilate <=> 1-(2-Carboxyphenylamino)-1-deoxy-D-ribulose 5-phosphate (R03509, EC 5.3.1.24). Catalysed by indole-3-glycerol phosphate synthase / phosphoribosylanthranilate isomerase: CH67_237.
Step 4: 1-(2-Carboxyphenylamino)-1-deoxy-D-ribulose 5-phosphate <=> Indoleglycerol phosphate. 1-(2-Carboxyphenylamino)-1-deoxy-D-ribulose 5-phosphate <=> Indoleglycerol phosphate + CO2 + H2O (R03508, EC 4.1.1.48). Catalysed by indole-3-glycerol phosphate synthase / phosphoribosylanthranilate isomerase: CH67_237.
Step 5: Indoleglycerol phosphate <=> L-Tryptophan. L-Serine + Indoleglycerol phosphate <=> L-Tryptophan + D-Glyceraldehyde 3-phosphate + H2O (R02722, EC 4.2.1.20). Catalysed by tryptophan synthase alpha chain: trpA (CH67_355); tryptophan synthase beta chain: trpB (CH67_356).

Threonine biosynthesis, aspartate => homoserine => threonine (module M00018, complete in this genome)
Step 1: L-Aspartate <=> 4-Phospho-L-aspartate. ATP + L-Aspartate <=> ADP + 4-Phospho-L-aspartate (R00480, EC 2.7.2.4). Catalysed by bifunctional aspartokinase / homoserine dehydrogenase 1: CH67_797.
Step 2: 4-Phospho-L-aspartate <=> L-Aspartate 4-semialdehyde. L-Aspartate 4-semialdehyde + Orthophosphate + NADP+ <=> 4-Phospho-L-aspartate + NADPH + H+ (R02291, EC 1.2.1.11). Catalysed by aspartate-semialdehyde dehydrogenase: CH67_796.
Step 3: L-Aspartate 4-semialdehyde <=> L-Homoserine. L-Homoserine + NAD+ <=> L-Aspartate 4-semialdehyde + NADH + H+ (R01773, EC 1.1.1.3). Catalysed by bifunctional aspartokinase / homoserine dehydrogenase 1: CH67_797. Alternatively: L-Homoserine + NADP+ <=> L-Aspartate 4-semialdehyde + NADPH + H+ (R01775, EC 1.1.1.3). Catalysed by bifunctional aspartokinase / homoserine dehydrogenase 1: CH67_797.
Step 4: L-Homoserine <=> O-Phospho-L-homoserine. ATP + L-Homoserine <=> ADP + O-Phospho-L-homoserine (R01771, EC 2.7.1.39). Catalysed by homoserine kinase: CH67_798.
Step 5: O-Phospho-L-homoserine <=> L-Threonine. O-Phospho-L-homoserine + H2O <=> L-Threonine + Orthophosphate (R01466, EC 4.2.3.1). Catalysed by threonine synthase: CH67_1245, thrC (CH67_799).

Pyrimidine deoxyribonucleotide biosynthesis, UDP => dTTP (module M00938, complete in this genome)
Step 1: UDP <=> dUDP. Reaction R02018 (CH67_1326, CH67_1323), as in step 7 of module M00053.
Step 2: dUDP <=> dUTP. Reaction R02331 (ndk), as in step 8 of module M00053.
Step 3: dUTP <=> dUMP. dUTP + H2O <=> dUMP + Diphosphate (R02100, EC 3.6.1.23). Catalysed by dUTP diphosphatase: dut (CH67_508).
Step 4: dUMP <=> dTMP. dUMP + 5,10-Methylenetetrahydrofolate <=> Dihydrofolate + dTMP (R02101, EC 2.1.1.45). Catalysed by thymidylate synthase: thyA (CH67_1039).
Step 5: dTMP <=> dTDP. ATP + dTMP <=> ADP + dTDP (R02094, EC 2.7.4.9). Catalysed by dTMP kinase: tmk (CH67_2066).
Step 6: dTDP <=> dTTP. ATP + dTDP <=> ADP + dTTP (R02093, EC 2.7.4.6). Catalysed by nucleoside-diphosphate kinase: ndk.

Guanine ribonucleotide biosynthesis, IMP => GDP,GTP (module M00050, complete in this genome)
Step 1: IMP <=> Xanthosine 5'-phosphate. IMP + NAD+ + H2O <=> Xanthosine 5'-phosphate + NADH + H+ (R01130, EC 1.1.1.205). Catalysed by IMP dehydrogenase: guaB (CH67_1874).
Step 2: Xanthosine 5'-phosphate <=> GMP. ATP + Xanthosine 5'-phosphate + Ammonia <=> AMP + Diphosphate + GMP (R01230, EC 6.3.5.2). Catalysed by GMP synthase (glutamine-hydrolysing): guaA (CH67_1416). Alternatively: ATP + Xanthosine 5'-phosphate + L-Glutamine + H2O <=> AMP + Diphosphate + GMP + L-Glutamate (R01231, EC 6.3.5.2). Catalysed by GMP synthase (glutamine-hydrolysing): guaA.
Step 3: GMP <=> GDP. ATP + GMP <=> ADP + GDP (R00332, EC 2.7.4.8). Catalysed by guanylate kinase: gmk (CH67_1781).
Step 4: GDP <=> GTP. ATP + GDP <=> ADP + GTP (R00330, EC 2.7.4.6). Catalysed by nucleoside-diphosphate kinase: ndk.

Pyrimidine ribonucleotide biosynthesis, UMP => UDP/UTP,CDP/CTP (module M00052, complete in this genome)
Step 1: UMP <=> UDP. ATP + UMP <=> ADP + UDP (R00158, EC 2.7.4.22). Catalysed by uridylate kinase: pyrH (CH67_504).
Step 2: UDP <=> UTP. ATP + UDP <=> ADP + UTP (R00156, EC 2.7.4.6). Catalysed by nucleoside-diphosphate kinase: ndk.
Step 3: UTP <=> CTP. ATP + UTP + Ammonia <=> ADP + Orthophosphate + CTP (R00571, EC 6.3.4.2). Catalysed by CTP synthase: pyrG (CH67_1688). Alternatively: ATP + UTP + L-Glutamine + H2O <=> ADP + Orthophosphate + CTP + L-Glutamate (R00573, EC 6.3.4.2). Catalysed by CTP synthase: pyrG.
Step 4: CTP <=> CDP. ATP + CDP <=> ADP + CTP (R00570, EC 2.7.4.6). Catalysed by nucleoside-diphosphate kinase: ndk.

Pentose phosphate pathway, non-oxidative phase, fructose-6P => ribose-5P (module M00007, complete in this genome)
Step 1: D-Fructose 6-phosphate + D-Glyceraldehyde 3-phosphate <=> D-Erythrose 4-phosphate + D-Xylulose 5-phosphate (R01067, EC 2.2.1.1). Catalysed by transketolase: tkt (CH67_1500).
Step 2: D-Erythrose 4-phosphate + D-Fructose 6-phosphate <=> Sedoheptulose 7-phosphate + D-Glyceraldehyde 3-phosphate. Sedoheptulose 7-phosphate + D-Glyceraldehyde 3-phosphate <=> D-Erythrose 4-phosphate + D-Fructose 6-phosphate (R08575, EC 2.2.1.2). Catalysed by transaldolase: tal (CH67_1460).
Step 3: Sedoheptulose 7-phosphate + D-Glyceraldehyde 3-phosphate <=> D-Ribose 5-phosphate + D-Xylulose 5-phosphate (R01641, EC 2.2.1.1). Catalysed by transketolase: tkt.
Step 4: D-Xylulose 5-phosphate <=> D-Ribulose 5-phosphate. D-Ribulose 5-phosphate <=> D-Xylulose 5-phosphate (R01529, EC 5.1.3.1). Catalysed by ribulose-phosphate 3-epimerase: rpe (CH67_1830).
Step 5: D-Ribulose 5-phosphate <=> D-Ribose 5-phosphate. D-Ribose 5-phosphate <=> D-Ribulose 5-phosphate (R01056, EC 5.3.1.6). Catalysed by ribose 5-phosphate isomerase A: rpiA (CH67_1062).

Coenzyme A biosynthesis, pantothenate => CoA (module M00120, complete in this genome)
Step 1: Pantothenate <=> D-4'-Phosphopantothenate. ATP + Pantothenate <=> ADP + D-4'-Phosphopantothenate (R03018, EC 2.7.1.33). Catalysed by type III pantothenate kinase: coaX (CH67_2071), coaX (CH67_991).
Step 2: D-4'-Phosphopantothenate <=> (R)-4'-Phosphopantothenoyl-L-cysteine. CTP + D-4'-Phosphopantothenate + L-Cysteine <=> CMP + Diphosphate + (R)-4'-Phosphopantothenoyl-L-cysteine (R04231, EC 6.3.2.5). Catalysed by phosphopantothenoylcysteine decarboxylase / phosphopantothenate---cysteine ligase: coaBC (CH67_1141).
Step 3: (R)-4'-Phosphopantothenoyl-L-cysteine <=> Pantetheine 4'-phosphate. (R)-4'-Phosphopantothenoyl-L-cysteine <=> Pantetheine 4'-phosphate + CO2 (R03269, EC 4.1.1.36). Catalysed by phosphopantothenoylcysteine decarboxylase / phosphopantothenate---cysteine ligase: coaBC.
Step 4: Pantetheine 4'-phosphate <=> Dephospho-CoA. ATP + Pantetheine 4'-phosphate <=> Diphosphate + Dephospho-CoA (R03035, EC 2.7.7.3). Catalysed by pantetheine-phosphate adenylyltransferase: coaD (CH67_1706).
Step 5: Dephospho-CoA <=> CoA. ATP + Dephospho-CoA <=> ADP + CoA (R00130, EC 2.7.1.24). Catalysed by dephospho-CoA kinase: coaE (CH67_593).

Biotin biosynthesis, pimeloyl-ACP/CoA => biotin (module M00123, complete in this genome)
Step 1: Pimeloyl-[acyl-carrier protein] <=> 8-Amino-7-oxononanoate. Pimeloyl-[acyl-carrier protein] + L-Alanine <=> 8-Amino-7-oxononanoate + Acyl-carrier protein + CO2 (R10124, EC 2.3.1.47). Catalysed by 8-amino-7-oxononanoate synthase: CH67_1647.
Step 2: New starting compound: Pimeloyl-CoA <=> 8-Amino-7-oxononanoate. Pimeloyl-CoA + L-Alanine <=> 8-Amino-7-oxononanoate + CoA + CO2 (R03210, EC 2.3.1.47). Catalysed by 8-amino-7-oxononanoate synthase: CH67_1647.
Step 3: 8-Amino-7-oxononanoate <=> 7,8-Diaminononanoate. S-Adenosyl-L-methionine + 8-Amino-7-oxononanoate <=> S-Adenosyl-4-methylthio-2-oxobutanoate + 7,8-Diaminononanoate (R03231, EC 2.6.1.62). Catalysed by adenosylmethionine---8-amino-7-oxononanoate aminotransferase: bioA (CH67_1645).
Step 4: 7,8-Diaminononanoate <=> Dethiobiotin. ATP + 7,8-Diaminononanoate + CO2 <=> ADP + Orthophosphate + Dethiobiotin (R03182, EC 6.3.3.3). Catalysed by dethiobiotin synthetase: bioD (CH67_1649).
Step 5: Dethiobiotin <=> Biotin. Dethiobiotin + Sulfur donor + 2 S-Adenosyl-L-methionine + 2 e- + 2 H+ <=> Biotin + 2 L-Methionine + 2 5'-Deoxyadenosine (R01078, EC 2.8.1.6). Catalysed by biotin synthase: bioB (CH67_1646).

Adenine ribonucleotide biosynthesis, IMP => ADP,ATP (module M00049, complete in this genome)
Step 1: IMP <=> N6-(1,2-Dicarboxyethyl)-AMP. GTP + IMP + L-Aspartate <=> GDP + Orthophosphate + N6-(1,2-Dicarboxyethyl)-AMP (R01135, EC 6.3.4.4). Catalysed by adenylosuccinate synthase: purA (CH67_204).
Step 2: N6-(1,2-Dicarboxyethyl)-AMP <=> AMP. N6-(1,2-Dicarboxyethyl)-AMP <=> Fumarate + AMP (R01083, EC 4.3.2.2). Catalysed by adenylosuccinate lyase: purB.
Step 3: AMP <=> ADP. ATP + AMP <=> 2 ADP (R00127, EC 2.7.4.3). Catalysed by adenylate kinase: CH67_1127.
Step 4: ADP <=> ATP. ATP + NDP <=> ADP + Nucleoside triphosphate (R00331, EC 2.7.4.6). Catalysed by nucleoside-diphosphate kinase: ndk.

CMP-KDO biosynthesis, ribulose-5P => CMP-KDO (module M00063, complete in this genome)
Step 1: D-Ribulose 5-phosphate <=> D-Arabinose 5-phosphate. D-Arabinose 5-phosphate <=> D-Ribulose 5-phosphate (R01530, EC 5.3.1.13). Catalysed by arabinose-5-phosphate isomerase: CH67_1831.
Step 2: D-Arabinose 5-phosphate <=> 3-Deoxy-D-manno-octulosonate 8-phosphate. 3-Deoxy-D-manno-octulosonate 8-phosphate + Orthophosphate <=> Phosphoenolpyruvate + D-Arabinose 5-phosphate + H2O (R03254, EC 2.5.1.55). Catalysed by 2-dehydro-3-deoxyphosphooctonate aldolase (KDO 8-P synthase): kdsA (CH67_1933).
Step 3: 3-Deoxy-D-manno-octulosonate 8-phosphate <=> 3-Deoxy-D-manno-octulosonate. 3-Deoxy-D-manno-octulosonate 8-phosphate + H2O <=> 3-Deoxy-D-manno-octulosonate + Orthophosphate (R03350, EC 3.1.3.45). Catalysed by 3-deoxy-D-manno-octulosonate 8-phosphate phosphatase (KDO 8-P phosphatase): CH67_1407.
Step 4: 3-Deoxy-D-manno-octulosonate <=> CMP-3-deoxy-D-manno-octulosonate. CTP + 3-Deoxy-D-manno-octulosonate <=> Diphosphate + CMP-3-deoxy-D-manno-octulosonate (R03351, EC 2.7.7.38). Catalysed by 3-deoxy-manno-octulosonate cytidylyltransferase (CMP-KDO synthetase): kdsB (CH67_1789).

Glycine cleavage system (module M00621, complete in this genome)
Step 1: Glycine + Lipoylprotein <=> [Protein]-S8-aminomethyldihydrolipoyllysine + CO2 (R03425, EC 1.4.4.2). Catalysed by glycine cleavage system P protein (glycine dehydrogenase) subunit 1: CH67_780; glycine cleavage system P protein (glycine dehydrogenase) subunit 2: CH67_781.
Step 2: [Protein]-S8-aminomethyldihydrolipoyllysine + Tetrahydrofolate <=> Dihydrolipoylprotein + 5,10-Methylenetetrahydrofolate + Ammonia (R04125, EC 2.1.2.10). Catalysed by glycine cleavage system T protein (aminomethyltransferase): gcvT (CH67_778).
Step 3: Dihydrolipoylprotein <=> Lipoylprotein. Dihydrolipoylprotein + NAD+ <=> Lipoylprotein + NADH + H+ (R03815, EC 1.8.1.4). Catalysed by dihydrolipoyl dehydrogenase: lpdA.
Step 4: From the substrate of step 2: Glycine + Tetrahydrofolate <=> Ammonia + 5,10-Methylenetetrahydrofolate. Glycine + Tetrahydrofolate + NAD+ <=> 5,10-Methylenetetrahydrofolate + Ammonia + CO2 + NADH + H+ (R01221, EC 1.4.1.27). Catalysed by glycine cleavage system P protein (glycine dehydrogenase) subunit 1: CH67_780; glycine cleavage system P protein (glycine dehydrogenase) subunit 2: CH67_781; dihydrolipoyl dehydrogenase: lpdA; glycine cleavage system T protein (aminomethyltransferase): gcvT; glycine cleavage system H protein: gcvH (CH67_1802), gcvH (CH67_779).

Galactose degradation, Leloir pathway, galactose => alpha-D-glucose-1P (module M00632, complete in this genome)
Step 1: D-Galactose <=> alpha-D-Galactose (R10619, EC 5.1.3.3). Catalysed by aldose 1-epimerase: CH67_1142.
Step 2: alpha-D-Galactose <=> alpha-D-Galactose 1-phosphate. ATP + alpha-D-Galactose <=> ADP + alpha-D-Galactose 1-phosphate (R01092, EC 2.7.1.6). Catalysed by galactokinase: galK (CH67_1788).
Step 3: alpha-D-Galactose 1-phosphate + UDP-glucose <=> UDP-alpha-D-galactose + D-Glucose 1-phosphate. UDP-glucose + alpha-D-Galactose 1-phosphate <=> D-Glucose 1-phosphate + UDP-alpha-D-galactose (R00955, EC 2.7.7.12). Catalysed by UDPglucose--hexose-1-phosphate uridylyltransferase: galT (CH67_1786).
Step 4: UDP-alpha-D-galactose <=> UDP-glucose. UDP-glucose <=> UDP-alpha-D-galactose (R00291, EC 5.1.3.2). Catalysed by UDP-glucose 4-epimerase: galE (CH67_1828).

Fatty acid biosynthesis, initiation (module M00082, complete in this genome)
Step 1: Acetyl-CoA <=> Malonyl-CoA. ATP + Acetyl-CoA + HCO3- <=> ADP + Orthophosphate + Malonyl-CoA (R00742, EC 6.4.1.2). Catalysed by acetyl-CoA carboxylase, biotin carboxylase subunit: accC (CH67_1992); acetyl-CoA carboxylase carboxyl transferase subunit alpha: accA (CH67_578); acetyl-CoA carboxylase carboxyl transferase subunit beta: accD (CH67_1686); acetyl-CoA carboxylase biotin carboxyl carrier protein: accB (CH67_1993).
Step 2: Malonyl-CoA <=> Malonyl-[acyl-carrier protein]. Malonyl-CoA + Acyl-carrier protein <=> CoA + Malonyl-[acyl-carrier protein] (R01626, EC 2.3.1.39). Catalysed by [acyl-carrier-protein] S-malonyltransferase: fabD (CH67_1495).
Step 3: From the substrate of step 1: Acetyl-CoA <=> Acetyl-[acyl-carrier protein]. Reaction R01624. No gene is listed for this step.
Step 4: Acetyl-[acyl-carrier protein] + Malonyl-[acyl-carrier protein] <=> Acetoacetyl-[acp]. Reaction R04355 (fabF), as in step 1 of module M00083.
Alternative to steps 3-4: Acetyl-CoA + Malonyl-[acyl-carrier protein] <=> Acetoacetyl-[acp]. Acetyl-CoA + Malonyl-[acyl-carrier protein] <=> Acetoacetyl-[acp] + CoA + CO2 (R10707, EC 2.3.1.180). Catalysed by 3-oxoacyl-[acyl-carrier-protein] synthase III: fabH (CH67_1496).

Glycogen biosynthesis, glucose-1P => glycogen/starch (module M00854, complete in this genome)
Step 1: D-Glucose 1-phosphate <=> UDP-glucose. UTP + D-Glucose 1-phosphate <=> Diphosphate + UDP-glucose (R00289, EC 2.7.7.9). Catalysed by UTP--glucose-1-phosphate uridylyltransferase: galU (CH67_1737).
Step 2: UDP-glucose <=> Amylose. Reaction R00292. No gene is listed for this step.
Step 3: From the substrate of step 1: D-Glucose 1-phosphate <=> ADP-glucose. ATP + D-Glucose 1-phosphate <=> Diphosphate + ADP-glucose (R00948, EC 2.7.7.27). Catalysed by glucose-1-phosphate adenylyltransferase: glgC (CH67_786).
Step 4: ADP-glucose <=> Amylose. ADP-glucose + Amylose <=> ADP + Amylose (R02421, EC 2.4.1.21). Catalysed by starch synthase: glgA (CH67_787).
Step 5: Amylose <=> Starch (R02110, EC 2.4.1.18). Catalysed by 1,4-alpha-glucan branching enzyme: glgB (CH67_784).

Lipoic acid biosynthesis, plants and bacteria, octanoyl-ACP => dihydrolipoyl-E2/H (module M00881, complete in this genome)
Step 1: Octanoyl-[acp] <=> [Lipoyl-carrier protein E2]-N6-octanoyl-L-lysine. Octanoyl-[acp] + Lipoyl-carrier protein E2 <=> [Lipoyl-carrier protein E2]-N6-octanoyl-L-lysine + Acyl-carrier protein (R12427, EC 2.3.1.181). Catalysed by lipoyl(octanoyl) transferase: lipB (CH67_1403).
Step 2: [Lipoyl-carrier protein E2]-N6-octanoyl-L-lysine <=> Enzyme N6-(dihydrolipoyl)lysine. [Lipoyl-carrier protein E2]-N6-octanoyl-L-lysine + [Fe-S] cluster scaffold protein carrying a [4Fe-4S]2+ cluster + 2 S-Adenosyl-L-methionine + 2 Reduced [2Fe-2S] ferredoxin + 8 H+ <=> Enzyme N6-(dihydrolipoyl)lysine + [Fe-S] cluster scaffold protein + 2 Hydrogen sulfide + 4 Fe2+ + 2 L-Methionine + 2 5'-Deoxyadenosine + 2 Oxidized [2Fe-2S] ferredoxin (R12423, EC 2.8.1.8). Catalysed by lipoyl synthase: lipA (CH67_1264).
Step 3: From the substrate of step 1: Octanoyl-[acp] <=> [Glycine cleavage system H]-N6-octanoyl-L-lysine. Octanoyl-[acp] + Glycine cleavage system H <=> [Glycine cleavage system H]-N6-octanoyl-L-lysine + Acyl-carrier protein (R12428, EC 2.3.1.181). Catalysed by lipoyl(octanoyl) transferase: lipB.
Step 4: [Glycine cleavage system H]-N6-octanoyl-L-lysine <=> Dihydrolipoylprotein. [Glycine cleavage system H]-N6-octanoyl-L-lysine + [Fe-S] cluster scaffold protein carrying a [4Fe-4S]2+ cluster + 2 S-Adenosyl-L-methionine + 2 Reduced [2Fe-2S] ferredoxin + 8 H+ <=> Dihydrolipoylprotein + [Fe-S] cluster scaffold protein + 2 Hydrogen sulfide + 4 Fe2+ + 2 L-Methionine + 2 5'-Deoxyadenosine + 2 Oxidized [2Fe-2S] ferredoxin (R12424, EC 2.8.1.8). Catalysed by lipoyl synthase: lipA.

UDP-GalNAcA biosynthesis, UDP-GlcNAc => UDP-GalNAcA (module M01036, complete in this genome)
Step 1: UDP-N-acetyl-alpha-D-glucosamine <=> UDP-N-acetyl-2-amino-2-deoxy-D-glucuronate. UDP-N-acetyl-alpha-D-glucosamine + 2 NAD+ + H2O <=> UDP-N-acetyl-2-amino-2-deoxy-D-glucuronate + 2 NADH + 2 H+ (R00421, EC 1.1.1.136). Catalysed by UDP-N-acetyl-D-glucosamine/UDP-N-acetyl-D-galactosamine dehydrogenase: CH67_909.
Step 2: UDP-N-acetyl-2-amino-2-deoxy-D-glucuronate <=> UDP-N-acetyl-D-galactosaminuronic acid (R08706, EC 5.1.3.45). Catalysed by UDP-N-acetylglucosamine/UDP-N-acetyl-alpha-D-glucosaminouronate 4-epimerase: CH67_910.
Step 3: From the substrate of step 1: UDP-N-acetyl-alpha-D-glucosamine <=> UDP-N-acetyl-D-galactosamine (R00418, EC 5.1.3.7). Catalysed by UDP-N-acetylglucosamine/UDP-N-acetyl-alpha-D-glucosaminouronate 4-epimerase: CH67_910.
Step 4: UDP-N-acetyl-D-galactosamine <=> UDP-N-acetyl-D-galactosaminuronic acid. UDP-N-acetyl-D-galactosamine + 2 NAD+ + H2O <=> UDP-N-acetyl-D-galactosaminuronic acid + 2 NADH + 2 H+ (R06894, EC 1.1.1.-). Catalysed by UDP-N-acetyl-D-glucosamine/UDP-N-acetyl-D-galactosamine dehydrogenase: CH67_909.

Serine biosynthesis, glycerate-3P => serine (module M00020, complete in this genome)
Step 1: 3-Phospho-D-glycerate <=> 3-Phosphonooxypyruvate. 3-Phospho-D-glycerate + NAD+ <=> 3-Phosphonooxypyruvate + NADH + H+ (R01513, EC 1.1.1.95). Catalysed by D-3-phosphoglycerate dehydrogenase / 2-oxoglutarate reductase: CH67_1038.
Step 2: 3-Phosphonooxypyruvate <=> O-Phospho-L-serine. O-Phospho-L-serine + 2-Oxoglutarate <=> 3-Phosphonooxypyruvate + L-Glutamate (R04173, EC 2.6.1.52). Catalysed by phosphoserine aminotransferase: CH67_1360.
Step 3: O-Phospho-L-serine <=> L-Serine. O-Phospho-L-serine + H2O <=> L-Serine + Orthophosphate (R00582, EC 3.1.3.3). Catalysed by phosphoserine phosphatase: CH67_1722.

UDP-Glc biosynthesis, Glc => UDP-Glc (module M00549, complete in this genome)
Step 1: alpha-D-Glucose <=> alpha-D-Glucose 6-phosphate. ATP + alpha-D-Glucose <=> ADP + alpha-D-Glucose 6-phosphate (R01786, EC 2.7.1.2). Catalysed by glucokinase: glk (CH67_694); glucokinase: CH67_1651, CH67_1927.
Step 2: alpha-D-Glucose 6-phosphate <=> D-Glucose 1-phosphate. D-Glucose 1-phosphate <=> alpha-D-Glucose 6-phosphate (R00959, EC 5.4.2.2). Catalysed by phosphoglucomutase: CH67_785.
Step 3: D-Glucose 1-phosphate <=> UDP-glucose. Reaction R00289 (galU), as in step 1 of module M00854.

Phosphatidylethanolamine (PE) biosynthesis, PA => PS => PE (module M00093, complete in this genome)
Step 1: Phosphatidate <=> CDP-diacylglycerol. CTP + Phosphatidate <=> Diphosphate + CDP-diacylglycerol (R01799, EC 2.7.7.41). Catalysed by phosphatidate cytidylyltransferase: CH67_507.
Step 2: CDP-diacylglycerol <=> Phosphatidylserine. CDP-diacylglycerol + L-Serine <=> CMP + Phosphatidylserine (R01800, EC 2.7.8.8). Catalysed by CDP-diacylglycerol---serine O-phosphatidyltransferase: CH67_614.
Step 3: Phosphatidylserine <=> Phosphatidylethanolamine. Phosphatidylserine <=> Phosphatidylethanolamine + CO2 (R02055, EC 4.1.1.65). Catalysed by phosphatidylserine decarboxylase: psd (CH67_750).

GDP-Man biosynthesis, Fru-6P => GDP-Man (module M01000, complete in this genome)
Step 1: D-Fructose 6-phosphate <=> D-Mannose 6-phosphate. D-Mannose 6-phosphate <=> D-Fructose 6-phosphate (R00772, EC 5.3.1.8). Catalysed by mannose-6-phosphate isomerase: CH67_672.
Step 2: D-Mannose 6-phosphate <=> D-Mannose 1-phosphate (R01818, EC 5.4.2.8). Catalysed by phosphomannomutase: CH67_923.
Step 3: D-Mannose 1-phosphate <=> GDP-mannose. GTP + D-Mannose 1-phosphate <=> Diphosphate + GDP-mannose (R00885, EC 2.7.7.13). Catalysed by mannose-1-phosphate guanylyltransferase: CH67_922.

Glutathione biosynthesis, glutamate => glutathione (module M00118, complete in this genome)
Step 1: L-Glutamate <=> gamma-L-Glutamyl-L-cysteine. ATP + L-Glutamate + L-Cysteine <=> ADP + Orthophosphate + gamma-L-Glutamyl-L-cysteine (R00894, EC 6.3.2.2). Catalysed by glutamate---cysteine ligase: gshA (CH67_1681).
Step 2: gamma-L-Glutamyl-L-cysteine <=> Glutathione. ATP + gamma-L-Glutamyl-L-cysteine + Glycine <=> ADP + Orthophosphate + Glutathione (R00497, EC 6.3.2.3). Catalysed by glutathione synthase: gshB (CH67_1659).

Phosphate acetyltransferase-acetate kinase pathway, acetyl-CoA => acetate (module M00579, complete in this genome)
Step 1: Acetyl-CoA <=> Acetyl phosphate. Acetyl-CoA + Orthophosphate <=> CoA + Acetyl phosphate (R00230, EC 2.3.1.8). Catalysed by phosphate acetyltransferase: pta (CH67_267).
Step 2: Acetyl phosphate <=> Acetate. ATP + Acetate <=> ADP + Acetyl phosphate (R00315, EC 2.7.2.1). Catalysed by acetate kinase: ackA (CH67_266).

Glycogen degradation, glycogen => glucose-6P (module M00855, complete in this genome)
Step 1: Starch <=> D-Glucose 1-phosphate. Starch + Orthophosphate <=> Amylose + D-Glucose 1-phosphate (R02111, EC 2.4.1.1). Catalysed by glycogen phosphorylase: glgP (CH67_788); 4-alpha-glucanotransferase: malQ (CH67_789); pullulanase: pulA (CH67_783).
Step 2: D-Glucose 1-phosphate <=> D-Glucose 6-phosphate (R08639, EC 5.4.2.2). Catalysed by phosphoglucomutase: CH67_785.

Proline degradation, proline => glutamate (module M00970, complete in this genome)
Step 1: L-Proline <=> (S)-1-Pyrroline-5-carboxylate. L-Proline + Quinone <=> (S)-1-Pyrroline-5-carboxylate + Hydroquinone (R01253, EC 1.5.5.2). Catalysed by RHH-type transcriptional regulator, proline utilization regulon repressor / proline dehydrogenase / delta 1-pyrroline-5-carboxylate dehydrogenase: CH67_1138.
Step 2: (S)-1-Pyrroline-5-carboxylate <=> L-Glutamate 5-semialdehyde. L-Glutamate 5-semialdehyde <=> (S)-1-Pyrroline-5-carboxylate + H2O (R03314). Non-enzymatic.
Step 3: L-Glutamate 5-semialdehyde <=> L-Glutamate. L-Glutamate 5-semialdehyde + NADP+ + H2O <=> L-Glutamate + NADPH + H+ (R13148, EC 1.2.1.88). Catalysed by RHH-type transcriptional regulator, proline utilization regulon repressor / proline dehydrogenase / delta 1-pyrroline-5-carboxylate dehydrogenase: CH67_1138.

beta-Oxidation (module M00087, partly present)
Step 1: Palmitoyl-CoA <=> trans-Hexadec-2-enoyl-CoA. Palmitoyl-CoA + FAD <=> trans-Hexadec-2-enoyl-CoA + FADH2 (R01279, EC 1.3.99.-). Catalysed by acyl-CoA dehydrogenase: CH67_898.
Step 2: trans-Hexadec-2-enoyl-CoA <=> (S)-3-Hydroxyhexadecanoyl-CoA. Reaction R04738. No gene is listed for this step.
Step 3: (S)-3-Hydroxyhexadecanoyl-CoA <=> 3-Oxopalmitoyl-CoA. (S)-3-Hydroxyhexadecanoyl-CoA + NAD+ <=> 3-Oxopalmitoyl-CoA + NADH + H+ (R04737, EC 1.1.1.35). Catalysed by 3-hydroxyacyl-CoA dehydrogenase: CH67_897.
Step 4: 3-Oxopalmitoyl-CoA <=> Tetradecanoyl-CoA + Acetyl-CoA. Tetradecanoyl-CoA + Acetyl-CoA <=> CoA + 3-Oxopalmitoyl-CoA (R03991, EC 2.3.1.16). Catalysed by acetyl-CoA acyltransferase: CH67_896.
Step 5: Tetradecanoyl-CoA <=> trans-Tetradec-2-enoyl-CoA. Tetradecanoyl-CoA + FAD <=> trans-Tetradec-2-enoyl-CoA + FADH2 (R03990, EC 1.3.99.-). Catalysed by acyl-CoA dehydrogenase: CH67_898.
Step 6: trans-Tetradec-2-enoyl-CoA <=> (S)-3-Hydroxytetradecanoyl-CoA. Reaction R04740. No gene is listed for this step.
Step 7: (S)-3-Hydroxytetradecanoyl-CoA <=> 3-Oxotetradecanoyl-CoA. (S)-3-Hydroxytetradecanoyl-CoA + NAD+ <=> 3-Oxotetradecanoyl-CoA + NADH (R04739, EC 1.1.1.35). Catalysed by 3-hydroxyacyl-CoA dehydrogenase: CH67_897.
Step 8: 3-Oxotetradecanoyl-CoA <=> Lauroyl-CoA + Acetyl-CoA. Lauroyl-CoA + Acetyl-CoA <=> CoA + 3-Oxotetradecanoyl-CoA (R03858, EC 2.3.1.16). Catalysed by acetyl-CoA acyltransferase: CH67_896.
Step 9: Lauroyl-CoA <=> 2-trans-Dodecenoyl-CoA. Lauroyl-CoA + FAD <=> 2-trans-Dodecenoyl-CoA + FADH2 (R03857, EC 1.3.99.-). Catalysed by acyl-CoA dehydrogenase: CH67_898.
Step 10: 2-trans-Dodecenoyl-CoA <=> (S)-3-Hydroxydodecanoyl-CoA. Reaction R04170. No gene is listed for this step.
Step 11: (S)-3-Hydroxydodecanoyl-CoA <=> 3-Oxododecanoyl-CoA. (S)-3-Hydroxydodecanoyl-CoA + NAD+ <=> 3-Oxododecanoyl-CoA + NADH + H+ (R04741, EC 1.1.1.35). Catalysed by 3-hydroxyacyl-CoA dehydrogenase: CH67_897.
Step 12: 3-Oxododecanoyl-CoA <=> Decanoyl-CoA + Acetyl-CoA. Decanoyl-CoA + Acetyl-CoA <=> CoA + 3-Oxododecanoyl-CoA (R04742, EC 2.3.1.16). Catalysed by acetyl-CoA acyltransferase: CH67_896.
Step 13: Decanoyl-CoA <=> trans-Dec-2-enoyl-CoA. Decanoyl-CoA + FAD <=> trans-Dec-2-enoyl-CoA + FADH2 (R04754, EC 1.3.99.-). Catalysed by acyl-CoA dehydrogenase: CH67_898.
Step 14: trans-Dec-2-enoyl-CoA <=> (S)-Hydroxydecanoyl-CoA. Reaction R04744. No gene is listed for this step.
Step 15: (S)-Hydroxydecanoyl-CoA <=> 3-Oxodecanoyl-CoA. (S)-Hydroxydecanoyl-CoA + NAD+ <=> 3-Oxodecanoyl-CoA + NADH + H+ (R04743, EC 1.1.1.35). Catalysed by 3-hydroxyacyl-CoA dehydrogenase: CH67_897.
Step 16: 3-Oxodecanoyl-CoA <=> Octanoyl-CoA + Acetyl-CoA. Octanoyl-CoA + Acetyl-CoA <=> CoA + 3-Oxodecanoyl-CoA (R03778, EC 2.3.1.16). Catalysed by acetyl-CoA acyltransferase: CH67_896.
Step 17: Octanoyl-CoA <=> trans-Oct-2-enoyl-CoA. Octanoyl-CoA + FAD <=> trans-Oct-2-enoyl-CoA + FADH2 (R03777, EC 1.3.99.-). Catalysed by acyl-CoA dehydrogenase: CH67_898.
Step 18: trans-Oct-2-enoyl-CoA <=> (S)-3-Hydroxyoctanoyl-CoA. Reaction R04746. No gene is listed for this step.
Step 19: (S)-3-Hydroxyoctanoyl-CoA <=> 3-Oxooctanoyl-CoA. (S)-3-Hydroxyoctanoyl-CoA + NAD+ <=> 3-Oxooctanoyl-CoA + NADH + H+ (R04745, EC 1.1.1.35). Catalysed by 3-hydroxyacyl-CoA dehydrogenase: CH67_897.
Step 20: 3-Oxooctanoyl-CoA <=> Hexanoyl-CoA + Acetyl-CoA. Hexanoyl-CoA + Acetyl-CoA <=> CoA + 3-Oxooctanoyl-CoA (R04747, EC 2.3.1.16). Catalysed by acetyl-CoA acyltransferase: CH67_896.
Step 21: Hexanoyl-CoA <=> trans-Hex-2-enoyl-CoA. Hexanoyl-CoA + FAD <=> trans-Hex-2-enoyl-CoA + FADH2 (R04751, EC 1.3.99.-). Catalysed by acyl-CoA dehydrogenase: CH67_898.
Step 22: trans-Hex-2-enoyl-CoA <=> (S)-Hydroxyhexanoyl-CoA. Reaction R04749. No gene is listed for this step.
Step 23: (S)-Hydroxyhexanoyl-CoA <=> 3-Oxohexanoyl-CoA. (S)-Hydroxyhexanoyl-CoA + NAD+ <=> 3-Oxohexanoyl-CoA + NADH + H+ (R04748, EC 1.1.1.35). Catalysed by 3-hydroxyacyl-CoA dehydrogenase: CH67_897.
Step 24: 3-Oxohexanoyl-CoA <=> Butanoyl-CoA + Acetyl-CoA. Acetyl-CoA + Butanoyl-CoA <=> CoA + 3-Oxohexanoyl-CoA (R01177, EC 2.3.1.16). Catalysed by acetyl-CoA acyltransferase: CH67_896.
Step 25: Butanoyl-CoA <=> Crotonoyl-CoA. Butanoyl-CoA + FAD <=> FADH2 + Crotonoyl-CoA (R01175, EC 1.3.99.-). Catalysed by acyl-CoA dehydrogenase: CH67_898.
Step 26: Crotonoyl-CoA <=> (S)-3-Hydroxybutanoyl-CoA. Reaction R03026. No gene is listed for this step.
Step 27: (S)-3-Hydroxybutanoyl-CoA <=> Acetoacetyl-CoA. (S)-3-Hydroxybutanoyl-CoA + NAD+ <=> Acetoacetyl-CoA + NADH + H+ (R01975, EC 1.1.1.35). Catalysed by 3-hydroxyacyl-CoA dehydrogenase: CH67_897.
Step 28: Acetoacetyl-CoA <=> Acetyl-CoA. 2 Acetyl-CoA <=> CoA + Acetoacetyl-CoA (R00238, EC 2.3.1.16). Catalysed by acetyl-CoA acyltransferase: CH67_896.

Tetrahydrofolate biosynthesis, GTP => THF (module M00126, partly present)
Step 1: GTP <=> Formamidopyrimidine nucleoside triphosphate. GTP + H2O <=> Formamidopyrimidine nucleoside triphosphate (R00428, EC 3.5.4.16). Catalysed by GTP cyclohydrolase IA: CH67_1626.
Step 2: Formamidopyrimidine nucleoside triphosphate <=> 2,5-Diaminopyrimidine nucleoside triphosphate. Formamidopyrimidine nucleoside triphosphate + H2O <=> 2,5-Diaminopyrimidine nucleoside triphosphate + Formate (R05046, EC 3.5.4.16). Catalysed by GTP cyclohydrolase IA: CH67_1626.
Step 3: 2,5-Diaminopyrimidine nucleoside triphosphate <=> 2,5-Diamino-6-(5'-triphosphoryl-3',4'-trihydroxy-2'-oxopentyl)-amino-4-oxopyrimidine (R05048, EC 3.5.4.16). Catalysed by GTP cyclohydrolase IA: CH67_1626.
Step 4: 2,5-Diamino-6-(5'-triphosphoryl-3',4'-trihydroxy-2'-oxopentyl)-amino-4-oxopyrimidine <=> 7,8-Dihydroneopterin 3'-triphosphate. 7,8-Dihydroneopterin 3'-triphosphate + H2O <=> 2,5-Diamino-6-(5'-triphosphoryl-3',4'-trihydroxy-2'-oxopentyl)-amino-4-oxopyrimidine (R04639, EC 3.5.4.16). Catalysed by GTP cyclohydrolase IA: CH67_1626.
Step 5: 7,8-Dihydroneopterin 3'-triphosphate <=> Dihydroneopterin phosphate. Reaction R04638. No gene is listed for this step.
Step 6: Dihydroneopterin phosphate <=> 7,8-Dihydroneopterin. Reaction R04621. No gene is listed for this step.
Step 7: 7,8-Dihydroneopterin <=> 6-(Hydroxymethyl)-7,8-dihydropterin. 7,8-Dihydroneopterin <=> Glycolaldehyde + 6-(Hydroxymethyl)-7,8-dihydropterin (R03504, EC 4.1.2.25). Catalysed by 7,8-dihydroneopterin aldolase/epimerase/oxygenase: CH67_1638.
Step 8: 6-(Hydroxymethyl)-7,8-dihydropterin <=> 6-Hydroxymethyl-7,8-dihydropterin diphosphate. ATP + 6-(Hydroxymethyl)-7,8-dihydropterin <=> AMP + 6-Hydroxymethyl-7,8-dihydropterin diphosphate (R03503, EC 2.7.6.3). Catalysed by 2-amino-4-hydroxy-6-hydroxymethyldihydropteridine diphosphokinase / dihydropteroate synthase: folK (CH67_1639).
